# Metabolic pathways - Thalassospira indica (part 7 of 8)
KEGG pathway tii01100
Organism: Thalassospira indica (Prokaryotes > Bacteria > Alphaproteobacteria > Thalassospira)
Derived from the reference map by orthology, which does not show that the pathway is active here.
Only part of this genome's gene assignments is listed here.

## Further reactions
- beta-D-Glucose <=> beta-D-Glucose 6-phosphate. ATP + beta-D-Glucose <=> ADP + beta-D-Glucose 6-phosphate (R01600, EC 2.7.1.2). Catalysed by glucokinase: glk.
- CTP <=> CMP. CTP + H2O <=> CMP + Diphosphate (R00515, EC 3.6.1.9). Catalysed by nucleoside triphosphate diphosphatase: DY252_12730.
- CMP <=> Cytidine. CMP + H2O <=> Cytidine + Orthophosphate (R00511, EC 3.1.3.5). Catalysed by 5'/3'-nucleotidase: surE; 5'-nucleotidase / UDP-sugar diphosphatase: DY252_11805.
- Cytidine <=> Uridine. Cytidine + H2O <=> Uridine + Ammonia (R01878, EC 3.5.4.5). Catalysed by cytidine deaminase: DY252_11830.
- Uracil <=> Cytosine. Cytosine + H2O <=> Uracil + Ammonia (R00974, EC 3.5.4.1). Catalysed by cytosine/creatinine deaminase: DY252_18925, DY252_19700.
- Uracil <=> Pseudouridine 5'-phosphate. Uracil + D-Ribose 5-phosphate <=> Pseudouridine 5'-phosphate + H2O (R01055, EC 4.2.1.70). Catalysed by pseudouridylate synthase: DY252_06980.
- CDP <=> CMP. ATP + CMP <=> ADP + CDP (R00512, EC 2.7.4.25). Catalysed by CMP/dCMP kinase: DY252_00650.
- dCTP <=> dUTP. dCTP + H2O <=> dUTP + Ammonia (R02325, EC 3.5.4.13). Catalysed by dCTP deaminase: DY252_06890.
- dUDP <=> dUMP. ATP + dUMP <=> ADP + dUDP (R02098, EC 2.7.4.9). Catalysed by dTMP kinase: DY252_12425.
- dUMP <=> dCMP. dCMP + H2O <=> dUMP + Ammonia (R01663, EC 3.5.4.12). Catalysed by dCMP deaminase: DY252_10715.
- D-Lysine <=> 6-Amino-2-oxohexanoate. D-Lysine + 2-Oxo acid <=> 6-Amino-2-oxohexanoate + D-Amino acid (R02851, EC 2.6.1.21). Catalysed by D-alanine transaminase: DY252_16415.
- L-Serine <=> Dehydroalanine. L-Serine <=> Dehydroalanine + H2O (R00590, EC 4.3.1.17). Catalysed by L-serine dehydratase: DY252_13740, DY252_19805.
- L-Serine <=> 5,10-Methylenetetrahydromethanopterin. L-Serine + 5,6,7,8-Tetrahydromethanopterin <=> 5,10-Methylenetetrahydromethanopterin + Glycine + H2O (R09099, EC 2.1.2.1). Catalysed by glycine hydroxymethyltransferase: DY252_12890.
- N-Acetyl-D-glucosamine <=> N-Acetyl-alpha-D-glucosamine 1-phosphate. N-Acetyl-D-glucosamine + ATP <=> N-Acetyl-alpha-D-glucosamine 1-phosphate + ADP (R08968, EC 2.7.1.162, 2.7.1.-). Catalysed by N-acetylmuramate 1-kinase: DY252_02565.
- Chitobiose <=> N-Acetyl-D-glucosamine. Chitobiose + H2O <=> 2 N-Acetyl-D-glucosamine (R00022, EC 3.2.1.52). Catalysed by beta-N-acetylhexosaminidase: DY252_12130.
- Uroporphyrinogen I <=> Coproporphyrinogen I. Uroporphyrinogen I <=> Coproporphyrinogen I + 4 CO2 (R04972, EC 4.1.1.37). Catalysed by uroporphyrinogen decarboxylase: DY252_01515.
- Heme <=> Heme O. Heme + H2O + trans,trans-Farnesyl diphosphate <=> Heme O + Diphosphate (R07411, EC 2.5.1.141). Catalysed by heme o synthase: DY252_04315.
- Heme O <=> Heme A. Heme O + H2O + 2 Acceptor <=> Heme A + 2 Reduced acceptor (R07412, EC 1.17.99.9). Catalysed by heme a synthase: DY252_18025.
- Hydroxyproline <=> L-1-Pyrroline-3-hydroxy-5-carboxylate. Hydroxyproline + NAD+ <=> L-1-Pyrroline-3-hydroxy-5-carboxylate + NADH + H+ (R03291, EC 1.5.1.2). Catalysed by pyrroline-5-carboxylate reductase: DY252_02770, DY252_05290.
- Hydroxyproline <=> L-1-Pyrroline-3-hydroxy-5-carboxylate. Hydroxyproline + NADP+ <=> L-1-Pyrroline-3-hydroxy-5-carboxylate + NADPH + H+ (R03293, EC 1.5.1.2). Catalysed by pyrroline-5-carboxylate reductase: DY252_02770, DY252_05290.
- L-Proline <=> D-Proline (R01255, EC 5.1.1.4). Catalysed by proline racemase: DY252_15955.
- alpha-D-Ribose 1-phosphate <=> D-Ribose 5-phosphate (R01057, EC 5.4.2.7). Catalysed by phosphopentomutase: DY252_12345.
- UMP <=> UTP. UTP + H2O <=> UMP + Diphosphate (R00662, EC 3.6.1.9). Catalysed by nucleoside triphosphate diphosphatase: DY252_12730.
- UMP <=> Uridine. UMP + H2O <=> Uridine + Orthophosphate (R00963, EC 3.1.3.5). Catalysed by 5'/3'-nucleotidase: surE; 5'-nucleotidase / UDP-sugar diphosphatase: DY252_11805.
- UMP <=> Uracil. UMP + Diphosphate <=> Uracil + 5-Phospho-alpha-D-ribose 1-diphosphate (R00966, EC 2.4.2.9). Catalysed by uracil phosphoribosyltransferase: DY252_14305.
- Thiamin diphosphate <=> Thiamin triphosphate. Thiamin diphosphate + ADP <=> Thiamin triphosphate + AMP (R11319, EC 2.7.4.3). Catalysed by adenylate kinase: DY252_09075, DY252_16995.
- Inositol 1-phosphate <=> myo-Inositol. Inositol 1-phosphate + H2O <=> myo-Inositol + Orthophosphate (R01185, EC 3.1.3.25). Catalysed by myo-inositol-1(or 4)-monophosphatase: DY252_09990, DY252_16670.
- myo-Inositol <=> 2,4,6/3,5-Pentahydroxycyclohexanone. myo-Inositol + NAD+ <=> 2,4,6/3,5-Pentahydroxycyclohexanone + NADH + H+ (R01183, EC 1.1.1.18). Catalysed by myo-inositol 2-dehydrogenase / D-chiro-inositol 1-dehydrogenase: iolG (DY252_06110).
- 2,4,6/3,5-Pentahydroxycyclohexanone <=> 3D-3,5/4-Trihydroxycyclohexane-1,2-dione. 2,4,6/3,5-Pentahydroxycyclohexanone <=> 3D-3,5/4-Trihydroxycyclohexane-1,2-dione + H2O (R02782, EC 4.2.1.44). Catalysed by inosose dehydratase: iolE (DY252_06140).
- 3D-3,5/4-Trihydroxycyclohexane-1,2-dione <=> 5-Deoxy-D-glucuronate. 3D-3,5/4-Trihydroxycyclohexane-1,2-dione + H2O <=> 5-Deoxy-D-glucuronate (R08603, EC 3.7.1.22). Catalysed by 3D-(3,5/4)-trihydroxycyclohexane-1,2-dione acylhydrolase (decyclizing): iolD (DY252_06135).
- 5-Deoxy-D-glucuronate <=> 2-Deoxy-5-keto-D-gluconic acid (R08503, EC 5.3.1.30). Catalysed by 5-deoxy-glucuronate isomerase: iolB (DY252_06145).
- Menaquinone <=> Menaquinol. Menaquinone + H+ + NADH <=> Menaquinol + NAD+ (R02964, EC 1.6.5.2). Catalysed by NAD(P)H dehydrogenase (quinone): DY252_18630; NAD(P)H dehydrogenase (quinone): DY252_17255; NAD(P)H dehydrogenase (quinone): DY252_09490.
- 4-Hydroxybenzoate <=> 3,4-Dihydroxybenzoate. 4-Hydroxybenzoate + Oxygen + NADPH + H+ <=> 3,4-Dihydroxybenzoate + NADP+ + H2O (R01298, EC 1.14.13.2). Catalysed by p-hydroxybenzoate 3-monooxygenase: pobA (DY252_14085).
- 2-Polyprenyl-6-methoxyphenol <=> 2-Polyprenyl-6-methoxy-1,4-benzoquinone. 2-Polyprenyl-6-methoxyphenol + Oxygen <=> 2-Polyprenyl-6-methoxy-1,4-benzoquinone + H2O (R08773, EC 1.14.13.-). Catalysed by 2-octaprenyl-6-methoxyphenol hydroxylase: ubiH, DY252_10465.
- 2-Polyprenyl-6-methoxy-1,4-benzoquinone <=> 2-Polyprenyl-3-methyl-6-methoxy-1,4-benzoquinone. 2-Polyprenyl-6-methoxy-1,4-benzoquinone + S-Adenosyl-L-methionine <=> 2-Polyprenyl-3-methyl-6-methoxy-1,4-benzoquinone + S-Adenosyl-L-homocysteine (R08774). Catalysed by demethylmenaquinone methyltransferase / 2-methoxy-6-polyprenyl-1,4-benzoquinol methylase: ubiE.
- Links Ubiquinol and Ubiquinone. 2 Ubiquinol + Oxygen + 4 H+ <=> 2 Ubiquinone + 2 H2O + 4 H+ (R11325, EC 7.1.1.7). Catalysed by cytochrome bd ubiquinol oxidase subunit I: DY252_15790; cytochrome bd ubiquinol oxidase subunit II: cydB (DY252_15795).
- Links Ubiquinol and Ubiquinone. 2 Ubiquinol + Oxygen + 8 H+ <=> 2 Ubiquinone + 2 H2O + 8 H+ (R11335, EC 7.1.1.3). Catalysed by cytochrome o ubiquinol oxidase subunit II: cyoA (DY252_08250); cytochrome o ubiquinol oxidase subunit I: cyoB (DY252_08255).
- Carboxynorspermidine <=> Norspermidine. Carboxynorspermidine <=> Norspermidine + CO2 (R09082, EC 4.1.1.96). Catalysed by carboxynorspermidine decarboxylase: nspC (DY252_18835).
- meso-2,6-Diaminoheptanedioate <=> UDP-N-acetylmuramoyl-L-alanyl-gamma-D-glutamyl-meso-2,6-diaminopimelate. ATP + UDP-N-acetylmuramoyl-L-alanyl-D-glutamate + meso-2,6-Diaminoheptanedioate <=> ADP + Orthophosphate + UDP-N-acetylmuramoyl-L-alanyl-gamma-D-glutamyl-meso-2,6-diaminopimelate (R02788, EC 6.3.2.13). Catalysed by UDP-N-acetylmuramoyl-L-alanyl-D-glutamate--2,6-diaminopimelate ligase: DY252_06490.
- UDP-N-acetylmuramoyl-L-alanyl-gamma-D-glutamyl-meso-2,6-diaminopimelate <=> UDP-N-acetylmuramoyl-L-alanyl-D-glutamyl-6-carboxy-L-lysyl-D-alanyl-D-alanine. ATP + UDP-N-acetylmuramoyl-L-alanyl-gamma-D-glutamyl-meso-2,6-diaminopimelate + D-Alanyl-D-alanine <=> ADP + Orthophosphate + UDP-N-acetylmuramoyl-L-alanyl-D-glutamyl-6-carboxy-L-lysyl-D-alanyl-D-alanine (R04617, EC 6.3.2.10). Catalysed by UDP-N-acetylmuramoyl-tripeptide--D-alanyl-D-alanine ligase: murF (DY252_06485).
- UDP-N-acetylmuramoyl-L-alanyl-D-glutamyl-6-carboxy-L-lysyl-D-alanyl-D-alanine <=> Undecaprenyl-diphospho-N-acetylmuramoyl-L-alanyl-D-glutamyl-meso-2,6-diaminopimeloyl-D-alanyl-D-alanine. UDP-N-acetylmuramoyl-L-alanyl-D-glutamyl-6-carboxy-L-lysyl-D-alanyl-D-alanine + di-trans,poly-cis-Undecaprenyl phosphate <=> UMP + Undecaprenyl-diphospho-N-acetylmuramoyl-L-alanyl-D-glutamyl-meso-2,6-diaminopimeloyl-D-alanyl-D-alanine (R05630, EC 2.7.8.13). Catalysed by phospho-N-acetylmuramoyl-pentapeptide-transferase: DY252_06480.
- Undecaprenyl-diphospho-N-acetylmuramoyl-L-alanyl-D-glutamyl-meso-2,6-diaminopimeloyl-D-alanyl-D-alanine <=> Undecaprenyl-diphospho-N-acetylmuramoyl-(N-acetylglucosamine)-L-alanyl-D-glutamyl-meso-2,6-diaminopimeloyl-D-alanyl-D-alanine. Undecaprenyl-diphospho-N-acetylmuramoyl-L-alanyl-D-glutamyl-meso-2,6-diaminopimeloyl-D-alanyl-D-alanine + UDP-N-acetyl-alpha-D-glucosamine <=> Undecaprenyl-diphospho-N-acetylmuramoyl-(N-acetylglucosamine)-L-alanyl-D-glutamyl-meso-2,6-diaminopimeloyl-D-alanyl-D-alanine + UDP (R05032, EC 2.4.1.227). Catalysed by UDP-N-acetylglucosamine--N-acetylmuramyl-(pentapeptide) pyrophosphoryl-undecaprenol N-acetylglucosamine transferase: murG (DY252_06465).
- UDP-glucose <=> D-Glucose 1-phosphate. UDP-glucose + H2O <=> UMP + D-Glucose 1-phosphate (R00287, EC 3.6.1.9). Catalysed by nucleoside triphosphate diphosphatase: DY252_12730.
- Sucrose <=> D-Glucose + D-Fructose. Sucrose + H2O <=> D-Fructose + D-Glucose (R00801, EC 3.2.1.20). Catalysed by alpha-glucosidase: DY252_08710.
- Sucrose <=> D-Glucose 1-phosphate. Sucrose + Orthophosphate <=> D-Fructose + D-Glucose 1-phosphate (R00803, EC 2.4.1.7). Catalysed by sucrose phosphorylase: DY252_14110.
- Cellobiose <=> D-Glucose. Cellobiose + H2O <=> 2 D-Glucose (R00306, EC 3.2.1.21). Catalysed by beta-glucosidase: DY252_01185.
- Cellodextrin <=> Cellobiose. Cellodextrin + (n-2) H2O <=> (n-2) D-Glucose + Cellobiose (R02887, EC 3.2.1.21). Catalysed by beta-glucosidase: DY252_01185.
- beta-D-Glucoside <=> D-Glucose. beta-D-Glucoside + H2O <=> D-Glucose + ROH (R03527, EC 3.2.1.21). Catalysed by beta-glucosidase: DY252_01185.
- D-Glucuronolactone <=> D-Glucarate. D-Glucuronolactone + NAD+ + 2 H2O <=> D-Glucarate + NADH + H+ (R02957, EC 1.2.1.3). Catalysed by aldehyde dehydrogenase (NAD+): DY252_04420, DY252_12995, DY252_17310.
- 5-Dehydro-4-deoxy-D-glucarate <=> 2,5-Dioxopentanoate. 5-Dehydro-4-deoxy-D-glucarate <=> 2,5-Dioxopentanoate + H2O + CO2 (R02279, EC 4.2.1.41). Catalysed by 5-dehydro-4-deoxyglucarate dehydratase: kdgD (DY252_16320).
- 3-Dehydro-L-gulonate <=> 3-Dehydro-L-gulonate 6-phosphate. 3-Dehydro-L-gulonate + ATP <=> 3-Dehydro-L-gulonate 6-phosphate + ADP (R07127, EC 2.7.1.53). Catalysed by L-xylulokinase: DY252_19295.
- L-Xylulose <=> L-Xylulose 5-phosphate. ATP + L-Xylulose <=> ADP + L-Xylulose 5-phosphate (R01901, EC 2.7.1.53). Catalysed by L-xylulokinase: DY252_19295.
- L-Arabinonate <=> 2-Dehydro-3-deoxy-L-arabinonate. L-Arabinonate <=> 2-Dehydro-3-deoxy-L-arabinonate + H2O (R02522, EC 4.2.1.25). Catalysed by L-arabonate dehydrase: DY252_15570.
- O-Succinyl-L-homoserine <=> 2-Oxobutanoate. O-Succinyl-L-homoserine + H2O <=> 2-Oxobutanoate + Succinate + Ammonia (R00999, EC 2.5.1.48). Catalysed by cystathionine gamma-synthase: DY252_11035.
- O-Succinyl-L-homoserine <=> L-Homocysteine. O-Succinyl-L-homoserine + Hydrogen sulfide <=> L-Homocysteine + Succinate (R01288, EC 2.5.1.48, 2.5.1.-). Catalysed by cystathionine gamma-synthase: DY252_11035; O-succinylhomoserine sulfhydrylase: metZ (DY252_21520).
- Indole-3-acetaldehyde <=> Indole-3-acetate. Indole-3-acetaldehyde + NAD+ + H2O <=> Indole-3-acetate + NADH + H+ (R02678, EC 1.2.1.3). Catalysed by aldehyde dehydrogenase (NAD+): DY252_04420, DY252_12995, DY252_17310.
- (Indol-3-yl)acetamide <=> Indole-3-acetate. (Indol-3-yl)acetamide + H2O <=> Indole-3-acetate + Ammonia (R03096, EC 3.5.1.4). Catalysed by amidase: DY252_00160.
- 4-Hydroxybenzoyl-CoA <=> 4-Hydroxybenzoate. 4-Hydroxybenzoyl-CoA + H2O <=> 4-Hydroxybenzoate + CoA (R01301, EC 3.1.2.23). Catalysed by 4-hydroxybenzoyl-CoA thioesterase: DY252_07870, DY252_19285.
- L-Formylkynurenine <=> Formylanthranilate. L-Formylkynurenine + H2O <=> Formylanthranilate + L-Alanine (R03936, EC 3.7.1.3). Catalysed by kynureninase: kynU.
- Anthranilate <=> L-Kynurenine. L-Kynurenine + H2O <=> Anthranilate + L-Alanine (R00987, EC 3.7.1.3). Catalysed by kynureninase: kynU.
- 3-Hydroxyanthranilate <=> Cinnavalininate. 2 3-Hydroxyanthranilate + 4 Oxygen <=> Cinnavalininate + 2 Superoxide + 2 Hydrogen peroxide + 2 H+ (R02670, EC 1.11.1.21). Catalysed by catalase-peroxidase: katG.
- Nicotinate D-ribonucleotide <=> Deamino-NAD+. Deamino-NAD+ + H2O <=> AMP + Nicotinate D-ribonucleotide (R03004, EC 3.6.1.22, 3.6.1.9). Catalysed by NAD+ diphosphatase: DY252_21730; nucleoside triphosphate diphosphatase: DY252_12730.
- Nicotinate D-ribonucleotide <=> Nicotinate D-ribonucleoside. Nicotinate D-ribonucleotide + H2O <=> Nicotinate D-ribonucleoside + Orthophosphate (R03346, EC 3.1.3.5). Catalysed by 5'/3'-nucleotidase: surE; 5'-nucleotidase / UDP-sugar diphosphatase: DY252_11805.
- Nicotinate D-ribonucleoside <=> Nicotinate. Nicotinate D-ribonucleoside + Orthophosphate <=> Nicotinate + alpha-D-Ribose 1-phosphate + H+ (R02295, EC 2.4.2.1). Catalysed by purine-nucleoside phosphorylase: DY252_11835.
- NAD+ <=> NADP+. ATP + NAD+ <=> ADP + NADP+ (R00104, EC 2.7.1.23). Catalysed by NAD+ kinase: DY252_08130.
- NAD+ <=> Nicotinamide. NAD+ + Histone N6-acetyl-L-lysine + H2O <=> Nicotinamide + Histone-L-lysine + O-Acetyl-ADP-ribose + H+ (R10633, EC 2.3.1.286). Catalysed by NAD-dependent protein deacetylase/lipoamidase: DY252_01820.
- NAD+ <=> Nicotinamide. NAD+ + Protein N6-acetyl-L-lysine + H2O <=> Nicotinamide + Protein lysine + O-Acetyl-ADP-ribose + H+ (R10634, EC 2.3.1.286). Catalysed by NAD-dependent protein deacetylase/lipoamidase: DY252_01820.
- NAD+ <=> NADP+. NADPH + NAD+ + H+ <=> NADP+ + NADH + H+ (R13176, EC 7.1.1.1). Catalysed by proton-translocating NAD(P)+ transhydrogenase subunit alpha: DY252_07335, DY252_07340; proton-translocating NAD(P)+ transhydrogenase subunit beta: DY252_07345.
- dGDP <=> dGTP. dGTP + Pyruvate <=> dGDP + Phosphoenolpyruvate (R01858, EC 2.7.1.40). Catalysed by pyruvate kinase: pyk.
- dGDP <=> dGMP. ATP + dGMP <=> ADP + dGDP (R02090, EC 2.7.4.8). Catalysed by guanylate kinase: DY252_15210.
- dCDP <=> dCMP. ATP + dCMP <=> ADP + dCDP (R01665, EC 2.7.4.25). Catalysed by CMP/dCMP kinase: DY252_00650.
- 4-Methyl-2-oxopentanoate <=> L-Leucine. L-Leucine + H2O + NAD+ <=> 4-Methyl-2-oxopentanoate + Ammonia + NADH + H+ (R01088, EC 1.4.1.9). Catalysed by leucine dehydrogenase: DY252_15050.
- 2-(alpha-D-Mannosyl)-3-phosphoglycerate <=> 2-O-(alpha-D-Mannosyl)-D-glycerate. 2-(alpha-D-Mannosyl)-3-phosphoglycerate + H2O <=> 2-O-(alpha-D-Mannosyl)-D-glycerate + Orthophosphate (R05790, EC 3.1.3.70). Catalysed by mannosyl-3-phosphoglycerate phosphatase: DY252_14090.
- L-Alanine <=> Pyruvate. L-Alanine + NAD+ + H2O <=> Pyruvate + Ammonia + NADH + H+ (R00396, EC 1.4.1.1). Catalysed by alanine dehydrogenase: ald (DY252_10185).
- L-Alanine <=> D-Alanine (R00401, EC 5.1.1.1). Catalysed by alanine racemase: alr (DY252_15275).
- Formate <=> CO2. Formate + NAD+ <=> H+ + CO2 + NADH (R00519, EC 1.17.1.9). Catalysed by formate dehydrogenase major subunit: DY252_07955; formate dehydrogenase iron-sulfur subunit: DY252_07950; formate dehydrogenase subunit delta: DY252_07960; formate dehydrogenase subunit gamma: DY252_07945.
- 4-Guanidinobutanamide <=> 4-Guanidinobutanoate. 4-Guanidinobutanamide + H2O <=> 4-Guanidinobutanoate + Ammonia (R03180, EC 3.5.1.4). Catalysed by amidase: DY252_00160.
- 4-Guanidinobutanal <=> 4-Guanidinobutanoate. 4-Guanidinobutanal + NAD+ + H2O <=> 4-Guanidinobutanoate + NADH + H+ (R03177, EC 1.2.1.54). Catalysed by 4-guanidinobutyraldehyde dehydrogenase / NAD-dependent aldehyde dehydrogenase: DY252_13700.
- D-Arginine <=> 5-Guanidino-2-oxopentanoate. D-Arginine + 2-Oxo acid <=> 5-Guanidino-2-oxopentanoate + D-Amino acid (R02924, EC 2.6.1.21). Catalysed by D-alanine transaminase: DY252_16415.
- L-Arginine <=> 5-Guanidino-2-oxopentanoate. L-Arginine + Pyruvate <=> 5-Guanidino-2-oxopentanoate + L-Alanine (R08197, EC 2.6.1.84). Catalysed by arginine:pyruvate transaminase: DY252_00675.
- Indole <=> L-Tryptophan. L-Serine + Indole <=> L-Tryptophan + H2O (R00674, EC 4.2.1.20). Catalysed by tryptophan synthase alpha chain: DY252_02025; tryptophan synthase beta chain: trpB.
- 3-Dehydroshikimate <=> Shikimate. Shikimate + NAD+ <=> 3-Dehydroshikimate + NADH + H+ (R06847, EC 1.1.1.24). Catalysed by quinate/shikimate dehydrogenase (NAD+): DY252_21770.
- Pyridoxal phosphate <=> Pyridoxamine phosphate. Pyridoxamine phosphate + H2O + Oxygen <=> Pyridoxal phosphate + Ammonia + Hydrogen peroxide (R00277, EC 1.4.3.5). Catalysed by pyridoxamine 5'-phosphate oxidase: pdxH.
- D-Gluconic acid <=> D-Glucono-1,5-lactone. D-Glucono-1,5-lactone + H2O <=> D-Gluconic acid (R01519, EC 3.1.1.17). Catalysed by gluconolactonase: DY252_12540.
- D-Gluconic acid <=> 6-Phospho-D-gluconate. ATP + D-Gluconic acid <=> ADP + 6-Phospho-D-gluconate (R01737, EC 2.7.1.12). Catalysed by gluconokinase: DY252_17975.
- O-Phospho-L-serine <=> L-Cysteine. O-Phospho-L-serine + Hydrogen sulfide <=> L-Cysteine + Orthophosphate (R07274, EC 2.5.1.47). Catalysed by cysteine synthase: cysK, DY252_11240.
- Thiamine <=> 5-(2-Hydroxyethyl)-4-methylthiazole + 4-Amino-5-hydroxymethyl-2-methylpyrimidine. Thiamine + H2O <=> 4-Amino-5-hydroxymethyl-2-methylpyrimidine + 5-(2-Hydroxyethyl)-4-methylthiazole + H+ (R02133, EC 3.5.99.2). Catalysed by thiaminase (transcriptional activator TenA): DY252_13920, tenA (DY252_14730).
- 4-Amino-5-aminomethyl-2-methylpyrimidine <=> 4-Amino-5-hydroxymethyl-2-methylpyrimidine. 4-Amino-5-aminomethyl-2-methylpyrimidine + H2O <=> 4-Amino-5-hydroxymethyl-2-methylpyrimidine + Ammonia (R09993, EC 3.5.99.2). Catalysed by thiaminase (transcriptional activator TenA): DY252_13920, tenA.
- Thymine <=> Thymidine. Thymidine + Orthophosphate <=> Thymine + 2-Deoxy-D-ribose 1-phosphate (R01570, EC 2.4.2.4). Catalysed by thymidine phosphorylase: deoA (DY252_11840).
- Thymidine <=> dTMP. ATP + Thymidine <=> ADP + dTMP (R01567, EC 2.7.1.21). Catalysed by thymidine kinase: DY252_11720.
- dTTP <=> dTMP. dTTP + H2O <=> dTMP + Diphosphate (R11323, EC 3.6.1.9). Catalysed by nucleoside triphosphate diphosphatase: DY252_12730.
- Thymidine <=> dTMP. dTMP + H2O <=> Thymidine + Orthophosphate (R01569, EC 3.1.3.5). Catalysed by 5'/3'-nucleotidase: surE; 5'-nucleotidase / UDP-sugar diphosphatase: DY252_11805.
- 3-Hydroxypimeloyl-CoA <=> 3-Oxopimeloyl-CoA. 3-Hydroxypimeloyl-CoA + NAD+ <=> 3-Oxopimeloyl-CoA + NADH + H+ (R05305, EC 1.1.1.35). Catalysed by 3-hydroxyacyl-CoA dehydrogenase: DY252_02260, DY252_07795.
- Biotin <=> Biotinyl-5'-AMP. ATP + Biotin <=> Diphosphate + Biotinyl-5'-AMP (R01074, EC 6.3.4.15). Catalysed by BirA family transcriptional regulator, biotin operon repressor / biotin---[acetyl-CoA-carboxylase] ligase: DY252_13425.
- Biotinyl-5'-AMP <=> Holo-[carboxylase]. Biotinyl-5'-AMP + Apo-[carboxylase] <=> AMP + Holo-[carboxylase] (R05145, EC 6.3.4.15). Catalysed by BirA family transcriptional regulator, biotin operon repressor / biotin---[acetyl-CoA-carboxylase] ligase: DY252_13425.
- (S)-Allantoin <=> (R)(-)-Allantoin (R03925, EC 5.1.99.3). Catalysed by allantoin racemase: DY252_02180.
- Allantoate <=> (S)-Ureidoglycine. Allantoate + H2O <=> (S)-Ureidoglycine + Ammonia + CO2 (R02423, EC 3.5.3.9). Catalysed by allantoate deiminase: DY252_16195.
- (S)-Ureidoglycolate <=> Urea. (S)-Ureidoglycolate <=> Glyoxylate + Urea (R00776, EC 4.3.2.3). Catalysed by ureidoglycolate lyase: DY252_03125.
- Urea <=> HCO3-. Urea + 2 H2O <=> HCO3- + 2 Ammonia (R13420, EC 3.5.1.5). Catalysed by urease subunit alpha: ureC (DY252_03270); urease subunit beta: DY252_03265; urease subunit gamma: DY252_03260.
- HCO3- <=> CO2. HCO3- + H+ <=> CO2 + H2O (R10092, EC 4.2.1.1). Catalysed by carbonic anhydrase: DY252_03030, DY252_05890.
- Maltose <=> D-Glucose. Maltose + H2O <=> 2 D-Glucose (R00028, EC 3.2.1.20). Catalysed by alpha-glucosidase: DY252_08710.
- Tetrahydrobiopterin <=> 4a-Hydroxytetrahydrobiopterin. L-Phenylalanine + Tetrahydrobiopterin + Oxygen <=> L-Tyrosine + 4a-Hydroxytetrahydrobiopterin (R07211, EC 1.14.16.1). Catalysed by phenylalanine-4-hydroxylase: DY252_03690.
- 4a-Hydroxytetrahydrobiopterin <=> Dihydrobiopterin. 4a-Hydroxytetrahydrobiopterin <=> Dihydrobiopterin + H2O (R04734, EC 4.2.1.96). Catalysed by 4a-hydroxytetrahydrobiopterin dehydratase: DY252_02910.
- Tetrahydrobiopterin <=> 7,8-Dihydrobiopterin. Tetrahydrobiopterin + NADP+ <=> 7,8-Dihydrobiopterin + NADPH + H+ (R11765, EC 1.5.1.3). Catalysed by dihydrofolate reductase: DY252_08300.
- Naringenin <=> Naringenin 7-O-beta-D-glucoside. Naringenin 7-O-beta-D-glucoside + H2O <=> Naringenin + beta-D-Glucose (R13081, EC 3.2.1.21). Catalysed by beta-glucosidase: DY252_01185.
- (2R)-3-Sulfolactate <=> 3-Sulfopyruvate. (2R)-3-Sulfolactate + NADP+ <=> 3-Sulfopyruvate + NADPH + H+ (R07137, EC 1.1.1.338). Catalysed by (2R)-3-sulfolactate dehydrogenase (NADP+): DY252_20595.
- (S)-4-Hydroxymandelonitrile <=> Dhurrin. Dhurrin + H2O <=> (S)-4-Hydroxymandelonitrile + beta-D-Glucose (R10035, EC 3.2.1.21). Catalysed by beta-glucosidase: DY252_01185.
- Reduced FMN <=> FMN. Reduced FMN + NADP+ <=> FMN + NADPH + H+ (R05706, EC 1.5.1.38). Catalysed by FMN reductase: DY252_07605.
- Reduced FMN <=> Dimethylbenzimidazole. Reduced FMN + Oxygen <=> Dimethylbenzimidazole + D-Erythrose 4-phosphate + H2O (R09083, EC 1.13.11.79). Catalysed by 5,6-dimethylbenzimidazole synthase: bluB (DY252_03810).
- Reduced FMN <=> Prenylated FMNH2. Dimethylallyl phosphate + Reduced FMN <=> Prenylated FMNH2 + Orthophosphate (R11225, EC 2.5.1.129). Catalysed by flavin prenyltransferase: DY252_07425.
- Formaldehyde <=> Formate. Formaldehyde + NAD+ + H2O <=> Formate + NADH + H+ (R00604, EC 1.2.1.46). Catalysed by glutathione-independent formaldehyde dehydrogenase: fdhA (DY252_14045).
- S-(Hydroxymethyl)glutathione <=> S-Formylglutathione. S-(Hydroxymethyl)glutathione + NAD+ <=> S-Formylglutathione + NADH + H+ (R06983, EC 1.1.1.284). Catalysed by S-(hydroxymethyl)glutathione dehydrogenase / alcohol dehydrogenase: DY252_03320.
- S-Formylglutathione <=> Formate. S-Formylglutathione + H2O <=> Formate + Glutathione (R00527, EC 3.1.2.12). Catalysed by S-formylglutathione hydrolase: fghA (DY252_03315).
- Methylamine <=> N-Methyl-L-glutamate. Methylamine + L-Glutamate <=> Ammonia + N-Methyl-L-glutamate (R01586, EC 2.1.1.21). Catalysed by methylamine---glutamate N-methyltransferase subunit A: DY252_08050; methylamine---glutamate N-methyltransferase subunit B: DY252_08045; methylamine---glutamate N-methyltransferase subunit C: DY252_08040.
- N-Methyl-L-glutamate <=> Formaldehyde. N-Methyl-L-glutamate + Acceptor + H2O <=> L-Glutamate + Formaldehyde + Reduced acceptor (R00609, EC 1.5.99.5). Catalysed by methylglutamate dehydrogenase subunit A: DY252_08100; methylglutamate dehydrogenase subunit B: DY252_08105; methylglutamate dehydrogenase subunit C: DY252_08110; methylglutamate dehydrogenase subunit D: DY252_08115.
- Trimethylamine N-oxide <=> Dimethylamine. Trimethylamine N-oxide <=> Dimethylamine + Formaldehyde (R02512, EC 4.1.2.32). Catalysed by trimethylamine-oxide aldolase: DY252_08085.
- Trimethylamine <=> Trimethylamine N-oxide. Trimethylamine + NADPH + H+ + Oxygen <=> Trimethylamine N-oxide + NADP+ + H2O (R05623, EC 1.14.13.148). Catalysed by trimethylamine monooxygenase: DY252_08080.
- D-Galacturonate <=> D-Galactaro-1,5-lactone. D-Galacturonate + NAD+ <=> D-Galactaro-1,5-lactone + NADH + H+ (R10841, EC 1.1.1.203). Catalysed by uronate dehydrogenase: DY252_16300.
- Molybdoenzyme molybdenum cofactor <=> Guanylyl molybdenum cofactor. Molybdoenzyme molybdenum cofactor + GTP <=> Guanylyl molybdenum cofactor + Diphosphate (R11581, EC 2.7.7.77). Catalysed by molybdenum cofactor guanylyltransferase: mobA (DY252_16070).
- 5-Oxoproline <=> L-Glutamate. ATP + 5-Oxoproline + 2 H2O <=> ADP + Orthophosphate + L-Glutamate (R00251, EC 3.5.2.9). Catalysed by 5-oxoprolinase (ATP-hydrolysing): DY252_06600.
- Propanoate <=> Propanoyl-CoA. ATP + Propanoate + CoA <=> AMP + Diphosphate + Propanoyl-CoA (R00925, EC 6.2.1.1, 6.2.1.17). Catalysed by acetyl-CoA synthetase: DY252_02725, acs; propionyl-CoA synthetase: DY252_07435.
- D-Tagatose 6-phosphate <=> D-Tagatose 1,6-bisphosphate. D-Tagatose 6-phosphate + ATP <=> D-Tagatose 1,6-bisphosphate + ADP (R03236, EC 2.7.1.11). Catalysed by ATP-dependent phosphofructokinase / diphosphate-dependent phosphofructokinase: DY252_07415.
- myo-Inositol 4-phosphate <=> myo-Inositol. myo-Inositol 4-phosphate + H2O <=> myo-Inositol + Orthophosphate (R01186, EC 3.1.3.25). Catalysed by myo-inositol-1(or 4)-monophosphatase: DY252_09990, DY252_16670.
- Glycerone <=> Glycerone phosphate. Phosphoenolpyruvate + Glycerone <=> Pyruvate + Glycerone phosphate (R01012, EC 2.7.1.121). Catalysed by phosphoenolpyruvate---glycerone phosphotransferase subunit DhaK: dhaK (DY252_19400); phosphoenolpyruvate---glycerone phosphotransferase subunit DhaL: DY252_19395.
- 4-Aminobutyraldehyde <=> 4-Aminobutanoate. 4-Aminobutyraldehyde + NADP+ + H2O <=> 4-Aminobutanoate + NADPH + H+ (R01986, EC 1.2.1.3). Catalysed by aldehyde dehydrogenase (NAD+): DY252_04420, DY252_12995, DY252_17310.
- 4-Aminobutyraldehyde <=> 4-Aminobutanoate. 4-Aminobutyraldehyde + NAD+ + H2O <=> 4-Aminobutanoate + NADH + H+ (R02549, EC 1.2.1.3, 1.2.1.-). Catalysed by aldehyde dehydrogenase (NAD+): DY252_04420, DY252_12995, DY252_17310; 4-guanidinobutyraldehyde dehydrogenase / NAD-dependent aldehyde dehydrogenase: DY252_13700.
- Putrescine <=> 4-Aminobutyraldehyde. Putrescine + Pyruvate <=> 4-Aminobutyraldehyde + L-Alanine (R08714, EC 2.6.1.113). Catalysed by putrescine---pyruvate transaminase: DY252_13715.
- Carboxyspermidine <=> Spermidine. Carboxyspermidine <=> Spermidine + CO2 (R09081, EC 4.1.1.96). Catalysed by carboxynorspermidine decarboxylase: nspC.
- 3,4-Dihydroxymandelaldehyde <=> 3,4-Dihydroxyphenylethyleneglycol. 3,4-Dihydroxyphenylethyleneglycol + NAD+ <=> 3,4-Dihydroxymandelaldehyde + NADH + H+ (R04880, EC 1.1.1.1). Catalysed by S-(hydroxymethyl)glutathione dehydrogenase / alcohol dehydrogenase: DY252_03320; alcohol dehydrogenase, propanol-preferring: DY252_05360, adhP.
- Creatine <=> Sarcosine. Creatine + H2O <=> Sarcosine + Urea (R01566, EC 3.5.3.3). Catalysed by creatinase: DY252_00035.
- Creatinine <=> N-Methylhydantoin. Creatinine + H2O <=> N-Methylhydantoin + Ammonia (R02922, EC 3.5.4.21). Catalysed by cytosine/creatinine deaminase: DY252_18925, DY252_19700.
- L-Glutamate 5-semialdehyde <=> L-Glutamate. L-Glutamate 5-semialdehyde + NAD+ + H2O <=> L-Glutamate + NADH + H+ (R00245, EC 1.2.1.88). Catalysed by RHH-type transcriptional regulator, proline utilization regulon repressor / proline dehydrogenase / delta 1-pyrroline-5-carboxylate dehydrogenase: putA.
- 3'-Phosphoadenylyl sulfate <=> Adenylyl sulfate. 3'-Phosphoadenylyl sulfate + H2O <=> Adenylyl sulfate + Orthophosphate (R00508, EC 3.1.3.7). Catalysed by 3'(2'), 5'-bisphosphate nucleotidase: cysQ (DY252_09260).
- Galactitol <=> D-Tagatose. Galactitol + NAD+ <=> D-Tagatose + NADH + H+ (R02928, EC 1.1.1.16). Catalysed by galactitol 2-dehydrogenase / sorbitol dehydrogenase: DY252_20040.
- sn-Glycerol 3-phosphate <=> Glycerone phosphate. sn-Glycerol 3-phosphate + NAD+ <=> Glycerone phosphate + NADH + H+ (R00842, EC 1.1.1.94). Catalysed by glycerol-3-phosphate dehydrogenase (NAD(P)+): DY252_02450.
- sn-Glycerol 3-phosphate <=> Glycerone phosphate. sn-Glycerol 3-phosphate + NADP+ <=> Glycerone phosphate + NADPH + H+ (R00844, EC 1.1.1.94). Catalysed by glycerol-3-phosphate dehydrogenase (NAD(P)+): DY252_02450.
- sn-Glycerol 3-phosphate <=> Glycerol. ATP + Glycerol <=> ADP + sn-Glycerol 3-phosphate (R00847, EC 2.7.1.30). Catalysed by glycerol kinase: glpK (DY252_15990).
- sn-Glycerol 3-phosphate <=> Glycerone phosphate. sn-Glycerol 3-phosphate + FAD <=> Glycerone phosphate + FADH2 (R00848, EC 1.1.5.3). Catalysed by glycerol-3-phosphate dehydrogenase: DY252_15755, DY252_16030, DY252_18140, DY252_19305.
- sn-Glycerol 3-phosphate <=> 1-Acyl-sn-glycerol 3-phosphate. Acyl phosphate + sn-Glycerol 3-phosphate <=> 1-Acyl-sn-glycerol 3-phosphate + Orthophosphate (R12241, EC 2.3.1.275). Catalysed by acyl phosphate:glycerol-3-phosphate acyltransferase: plsY (DY252_11635).
- 1,2-Diacyl-sn-glycerol <=> Phosphatidate. ATP + 1,2-Diacyl-sn-glycerol <=> ADP + Phosphatidate (R02240, EC 2.7.1.107). Catalysed by diacylglycerol kinase (ATP): DY252_18205.
- N-Acetyl-D-glucosamine 6-phosphate <=> D-Glucosamine 6-phosphate. N-Acetyl-D-glucosamine 6-phosphate + H2O <=> D-Glucosamine 6-phosphate + Acetate (R02059, EC 3.5.1.25). Catalysed by N-acetylglucosamine-6-phosphate deacetylase: nagA (DY252_12255).
- Ethanolamine <=> Acetaldehyde. Ethanolamine <=> Acetaldehyde + Ammonia (R00749, EC 4.3.1.7). Catalysed by ethanolamine ammonia-lyase large subunit: eutB (DY252_01015); ethanolamine ammonia-lyase small subunit: eutC (DY252_01020).
- CDP-diacylglycerol <=> Phosphatidylglycerophosphate. CDP-diacylglycerol + sn-Glycerol 3-phosphate <=> CMP + Phosphatidylglycerophosphate (R01801, EC 2.7.8.5). Catalysed by CDP-diacylglycerol---glycerol-3-phosphate 3-phosphatidyltransferase: pgsA (DY252_04000).
- Phosphatidylglycerophosphate <=> Phosphatidylglycerol. Phosphatidylglycerophosphate + H2O <=> Phosphatidylglycerol + Orthophosphate (R02029, EC 3.1.3.27). Catalysed by phosphatidylglycerophosphatase A: DY252_13160.
- D-Glucose 6-phosphate <=> D-Glucose. ATP + D-Glucose <=> ADP + D-Glucose 6-phosphate (R00299, EC 2.7.1.2). Catalysed by glucokinase: glk.
